Phospholipid Biosynthesis CL(14:0/15:0cycw5/14:0/17:0cycw7) (SMP0594631)

Organism: Escherichia coli SE15
Category: Metabolite Pathway / Metabolic

Summary
Phospholipids are membrane components in E. coli. The major phospholipids of E. coli are phosphatidylethanolamine, phosphatidylglycerol, and cardiolipin. All phospholipids contain sn-glycerol-3-phosphate esterified with fatty acids at the sn-1 and sn-2 positions. The reaction starts from a glycerone phosphate (dihydroxyacetone phosphate) produced in glycolysis. The glycerone phosphate is transformed into an sn-glycerol 3-phosphate (glycerol 3 phosphate) by NADPH-driven glycerol-3-phosphate dehydrogenase. sn-Glycerol 3-phosphate is transformed to a 1-acyl-sn-glycerol 3-phosphate (lysophosphatidic acid). This can be achieved by an sn-glycerol-3-phosphate acyltransferase that interacts either with a long-chain acyl-CoA or with an acyl-[acp]. The 1-acyl-sn-glycerol 3-phosphate is transformed into a 1,2-diacyl-sn-glycerol 3-phosphate (phosphatidic acid) through a 1-acylglycerol-3-phosphate O-acyltransferase. This compound is then converted into a CPD-diacylglycerol through a CTP phosphatidate cytididyltransferase. CPD-diacylglycerol can be transformed either into an L-1-phosphatidylserine or an L-1-phosphatidylglycerol-phosphate through a phosphatidylserine synthase or a phosphatidylglycerophosphate synthase, respectively. The L-1-phosphatidylserine transforms into L-1-phosphatidylethanolamine through a phosphatidylserine decarboxylase. On the other hand, L-1-phosphatidylglycerol-phosphate gets transformed into an L-1-phosphatidyl-glycerol through a phosphatidylglycerophosphatase. These 2 products combine to produce a cardiolipin and an ethanolamine. The L-1 phosphatidyl-glycerol can also interact with cardiolipin synthase resulting in a glycerol and a cardiolipin.

References
PMID 8041620, PMID 9278503, PMID 16738553, PMID 10074094, PMID 6251087, PMID 6997313, PMID 1557036, PMID 2995358, PMID 2002065, PMID 9205837, PMID 3042771, PMID 7610040, PMID 3003065, PMID 8195097, PMID 9097040, PMID 2846511, PMID 8940025